Reactions with no subsystem in Streptococcus agalactiae STIR CD 28
Subsystem of AGORA2 Streptococcus agalactiae STIR CD 28, a genome-scale metabolic model of Streptococcus agalactiae STIR CD 28, version 2.01. It holds 14 reactions and 19 genes.

reaction | equation | compartment | EC | gene rule | PMID
ATP synthase (four protons for one ATP) | ADP [cytosol] + 4 H+ [extracellular space] + phosphate [cytosol] -> ATP [cytosol] + H2O [cytosol] + 3 H+ [cytosol] | several | 3.6.3.14 | unknown gene and SAG0132_RS120465 and (SAG0132_RS120480 or WP_000068054.1) and SAG0132_RS120460 and unknown genes and SAG0132_RS120475 and unknown gene and SAG0132_RS120470 | -
cytochrome oxidase bd (ubiquinol-8: 2 protons) | 2 H+ [cytosol] + 0.5 O2 [cytosol] + Ubiquinol-8 [cytosol] -> H2O [cytosol] + 2 H+ [extracellular space] + Ubiquinone-8 [cytosol] | several | 1.10.3.14 | 1154856.3.1713.peg or 1154856.3.1714.peg | -
flavin reductase (NAD) | H+ + NADH + Riboflavin -> NAD+ + Reduced riboflavin | cytosol | 1.5.1.36, 1.5.1.41 | SAG0132_RS115025 | -
ferredoxin oxidoreductase | Reduced ferredoxin + NADP+ <-> Oxidized ferredoxin + H+ + NADPH | cytosol | 1.18.1.2 | WP_001044158.1 | -
hydrogenase (ubiquinone-8: 2 protons) | Hydrogen [cytosol] + 2 H+ [cytosol] + Ubiquinone-8 [cytosol] -> 2 H+ [extracellular space] + Ubiquinol-8 [cytosol] | several | 1.12.99.6 | unknown genes and (SAG0132_RS112430 or WP_000151500.1) and unknown genes | -
NADH dehydrogenase (ubiquinone-8 ) | H+ + NADH + Ubiquinone-8 -> NAD+ + Ubiquinol-8 | cytosol | 1.6.5.3 | SAG0132_RS119980 or SAG0132_RS112435 or WP_000659009.1 or QOR44_RS02615 [WP_000367664.1] | -
NADH dehydrogenase (ubiquinone-8 & 3.5 protons) | 4.5 H+ [cytosol] + NADH [cytosol] + Ubiquinone-8 [cytosol] -> 3.5 H+ [extracellular space] + NAD+ [cytosol] + Ubiquinol-8 [cytosol] | several | 1.6.5.3 | WP_000137253.1 or nox [WP_000036813.1] | -
NADH dehydrogenase (demethylmenaquinone-8 & 2.8 protons) | 2-Demethylmenaquinone 8 [cytosol] + 3.8 H+ [cytosol] + NADH [cytosol] -> 2-Demethylmenaquinol 8 [cytosol] + 2.8 H+ [extracellular space] + NAD+ [cytosol] | several | 1.6.5.3 | WP_000137253.1 or nox [WP_000036813.1] | -
NADH dehydrogenase (demethylmenaquinone-8 & 0 protons) | 2-Demethylmenaquinone 8 + H+ + NADH -> 2-Demethylmenaquinol 8 + NAD+ | cytosol | 1.6.5.3 | QOR44_RS02615 [WP_000367664.1] or WP_000659009.1 or SAG0132_RS112435 or SAG0132_RS119980 | -
sn-glycerol 3-phosphate:quinone oxidoreductase | Glycerol 3-phosphate + Chinone <-> Dihydroxyacetone phosphate + Hydroquinone | cytosol | - | WP_000166104.1 | -
cytochrome oxidase bd (menaquinol-8: 2 protons) | 2 H+ [cytosol] + Menaquinol 8 [cytosol] + 0.5 O2 [cytosol] -> H2O [cytosol] + 2 H+ [extracellular space] + Menaquinone 8 [cytosol] | several | 1.10.3.12 | 1154856.3.1713.peg or 1154856.3.1714.peg | -
NADH dehydrogenase (menaquinone-8 & 0 protons) | H+ + Menaquinone 8 + NADH -> Menaquinol 8 + NAD+ | cytosol | 1.6.5.3 | SAG0132_RS112435 or WP_000659009.1 or SAG0132_RS119980 or QOR44_RS02615 [WP_000367664.1] | -
NADH dehydrogenase (menaquinone-8 & 2 protons) | 3 H+ [cytosol] + Menaquinone 8 [cytosol] + NADH [cytosol] -> 2 H+ [extracellular space] + Menaquinol 8 [cytosol] + NAD+ [cytosol] | several | 1.6.5.3 | WP_000137253.1 or nox [WP_000036813.1] | -
bio1 | 0.0079397 10-Formyltetrahydrofolate + 0.0079397 2-Demethylmenaquinone 8 + 0.0079397 5-Methyltetrahydrofolate + 0.0079397 acyl carrier protein + 0.0018061 Peptidoglycan polymer (n subunits) + 0.0079397 Adenosylcobalamin + 0.0018061 Anteisoheptadecanoyllipoteichoic acid (n=24), linked, unsubstituted + 0.0018061 Anteisoheptadecanoyllipoteichoic acid (n=24), linked, N-acetyl-D-glucosamine + 0.0018061 Anteisoheptadecanoyllipoteichoic acid (n=24), linked, D-alanine substituted + 0.0018061 Anteisoheptadecanoyllipoteichoic acid (n=24), linked, glucose substituted + 0.26756 L-alanine + 0.0079397 S-Adenosyl-L-methionine + 0.1934 L-arginine + 0.14833 L-asparagine + 0.14833 L-aspartate + 41.2914 ATP + 0.0079397 calcium(2+) + 0.0079397 Chloride + 0.0085871 cardiolipin (tetraoctadecanoyl, n-C18:0) + 0.0085871 cardiolipin (14-methyl-hexadecanoyl, anteiso-C17) + 0.0085871 cardiolipin (15-methyl-hexadecanoyl, iso-C17) + 0.0079397 CoA + 0.0079397 Co2+ + 0.026124 CTP + 0.0079397 Cu2+ + 0.056954 L-cysteine + 0.01739 dATP + 0.0094877 dCTP + 0.0094877 dGTP + DNA replication + 0.01739 dTTP + 0.0079397 FAD + 0.0079397 Fe2+ + 0.0079397 Fe3+ + 0.261 L-glutamine + 0.261 L-glutamate + 0.40933 Glycine + 0.0018061 glycerol teichoic acid (n=45), linked, unsubstituted + 0.0018061 glycerol teichoic acid (n=45), linked, D-ala substituted + 0.0018061 glycerol teichoic acid (n=45), linked, glucose substituted + 0.0079397 Reduced glutathione + 0.042403 GTP + 41.257 H+ + 0.081948 L-histidine + 0.0018061 Isoheptadecanoyllipoteichoic acid (n=24), linked, unsubstituted + 0.0018061 Isoheptadecanoyllipoteichoic acid (n=24), linked, N-acetyl-D-glucosamine + 0.0018061 Isoheptadecanoyllipoteichoic acid (n=24), linked, D-alanine substituted + 0.0018061 Isoheptadecanoyllipoteichoic acid (n=24), linked, glucose substituted + 0.27043 L-isoleucine + 0.0079397 potassium + 0.34746 L-leucine + 0.3237 L-lysine + 0.1135 L-methionine + 0.0079397 magnesium + 0.0079397 Mn2+ + 0.0079397 Menaquinone 8 + 0.0079397 NAD+ + 0.0079397 NADP+ + 0.0085871 phosphatidylethanolamine (dioctadecanoyl, n-C18:0) + 0.0085871 Phosphatidylethanolamine (14-methyl-hexadecanoyl, anteiso-C17) + 0.0085871 Phosphatidylethanolamine (15-methyl-hexadecanoyl, iso-C17) + 0.0085871 Phosphatidylglycerol (dioctadecanoyl, n-C18:0) + 0.0085871 Phosphatidylglycerol (14-methyl-hexadecanoyl, anteiso-C17) + 0.0085871 Phosphatidylglycerol (15-methyl-hexadecanoyl, iso-C17) + 0.17619 L-phenylalanine + 0.0079397 Protoheme + 0.16103 L-proline + Protein biosynthesis + 0.0079397 Putrescine + 0.0079397 Pyridoxal 5-phosphate + 0.0079397 Ubiquinone-8 + 0.0079397 Riboflavin + RNA transcription + 0.21675 L-serine + 0.0079397 Siroheme + 0.0079397 sulfate + 0.0079397 Spermidine + 0.0018061 Stearoyllipoteichoic acid (n=24), linked, unsubstituted + 0.0018061 Stearoyllipoteichoic acid (n=24), linked, N-acetyl-D-glucosamine + 0.0018061 Stearoyllipoteichoic acid (n=24), linked, D-alanine substituted + 0.0018061 Stearoyllipoteichoic acid (n=24), linked, glucose substituted + 0.0018061 minor teichoic acid (acetylgalactosamine glucose phosphate, n=30) + 0.0079397 5,6,7,8-Tetrahydrofolate + 0.0079397 Thiamine diphosphate + 0.18684 L-threonine + 0.054496 L-tryptophan + 0.11104 L-tyrosine + 0.0018061 Undecaprenyl diphosphate + 0.028225 UTP + 0.30772 L-valine + 0.0079397 Zinc -> 0.0072242 Peptidoglycan polymer (n-1 subunits) + 41.257 ADP + 0.0079397 apoprotein + Produced biomass + 0.0079397 Cobinamide + 0.0079397 5,6-Dimethylbenzimidazole + 45.354 H2O + 41.2491 phosphate + 0.1849 Diphosphate | cytosol | - | - | -

Genes: SAG0132_RS120465, SAG0132_RS120480, WP_000068054.1, SAG0132_RS120460, SAG0132_RS120475, SAG0132_RS120470, 1154856.3.1713.peg, 1154856.3.1714.peg, SAG0132_RS115025, WP_001044158.1, SAG0132_RS112430, WP_000151500.1, SAG0132_RS112435, WP_000659009.1, SAG0132_RS119980, QOR44_RS02615, WP_000137253.1, nox, WP_000166104.1